One subsystem of AGORA2 Acinetobacter baumannii ATCC 19606, a genome-scale metabolic model of Acinetobacter baumannii ATCC 19606, version 2.01: 14 reactions and 16 genes.

reaction | equation | compartment | EC | gene rule | PMID
formamidase | Formamide + Water -> Formate + Ammonium | cytosol | 3.5.1.49 | - | -
Formate Dehydrogenase | Formate + Nicotinamide adenine dinucleotide -> Carbon dioxide + Nicotinamide adenine dinucleotide - reduced | cytosol | 1.2.1.2 | DJ41_RS14000 or DJ41_RS14005 | -
glu-L[c]:ferredoxin oxidoreductase (transaminating) | Oxidized ferredoxin + 2 L-glutamate <-> 2-Oxoglutarate + Reduced ferredoxin + L-glutamine | cytosol | 1.4.7.1 | 575584.3.1086_5.peg | -
Glyoxylate synthase, reversible | Coenzyme A + proton + L-malate <-> Acetyl-CoA + glyoxylate + Water | cytosol | 2.3.3.9 | 575584.3.404_45.peg | -
Glyoxylate Oxidase | glyoxylate + Water + Nicotinamide adenine dinucleotide -> 2 proton + Nicotinamide adenine dinucleotide - reduced + oxalate(2-) | cytosol | - | DJ41_RS14780 or DJ41_RS16825 or DJ41_RS22480 or DJ41_RS20635 or DJ41_RS05420 or DJ41_RS07685 | -
Glycolate dehydrogenase (NAD) | glyoxylate + proton + Nicotinamide adenine dinucleotide - reduced -> glycolate + Nicotinamide adenine dinucleotide | cytosol | 1.1.1.26 | DJ41_RS16015 and DJ41_RS16015 | -
Glycolate Dehydrogenase (NADP) | glyoxylate + proton + Nicotinamide adenine dinucleotide phosphate - reduced -> glycolate + Nicotinamide adenine dinucleotide phosphate | cytosol | 1.1.1.79 | DJ41_RS16015 and DJ41_RS16015 | -
hydroxypyruvate isomerase | 3-hydroxypyruvate <-> 2-Hydroxy-3-oxopropanoate | cytosol | 5.3.1.22 | DJ41_RS07155 | -
tartronate semialdehyde reductase irreversible | 2-Hydroxy-3-oxopropanoate + proton + Nicotinamide adenine dinucleotide - reduced -> D-glycerate + Nicotinamide adenine dinucleotide | cytosol | - | DJ41_RS18275 | -
(R,R)-tartrate carboxy-lyase (D-glycerate-forming) | proton + L-tartrate <-> Carbon dioxide + D-glycerate | cytosol | 4.1.1.73 | DJ41_RS04745 and DJ41_RS04745 | -
tartronate semialdehyde reductase, NADP | 2-Hydroxy-3-oxopropanoate + proton + Nicotinamide adenine dinucleotide phosphate - reduced <-> D-glycerate + Nicotinamide adenine dinucleotide phosphate | cytosol | 1.1.1.60 | DJ41_RS18275 | -
Phosphoglycolate Phosphatase | 2-phosphonatoglycolate(3-) + Water -> glycolate + hydrogenphosphate | cytosol | 3.1.3.18 | DJ41_RS08550 or DJ41_RS06160 | -
tartrate dehydrogenase | Nicotinamide adenine dinucleotide + L-tartrate <-> proton + Nicotinamide adenine dinucleotide - reduced + Oxaloglycolate | cytosol | 1.1.1.93 | DJ41_RS04745 and DJ41_RS04745 | -
meso-Tartaric acid:NAD+ oxidoreductase | Nicotinamide adenine dinucleotide + meso-Tartrate <-> proton + Nicotinamide adenine dinucleotide - reduced + Oxaloglycolate | cytosol | 1.1.1.93 | DJ41_RS04745 and DJ41_RS04745 | -

Subsystem: Glyoxylate and dicarboxylate metabolism